bin_003 (David-Lee86/min-com-choc): peptidoglycan biosynthesis I (meso-diaminopimelate containing)
Organism: an organism or community that the file does not name
3 reactions and 4 genes.

1. UDP-N-acetylmuramoyl-L-alanyl-D-glutamyl-meso-2,6-diaminopimelyl-D-alanyl-D-alanine:undecaprenyl-phosphate transferase
   UDP-N-acetyl-α-D-muramoyl-L-alanyl-γ-D-glutamyl-meso-2,6-diaminopimeloyl-D-alanyl-D-alanine + di-trans,octa-cis-undecaprenyl phosphate => Und-PP-Mur2Ac-L-Ala-γ-D-Glu-DAP-D-Ala-D-Ala + UMP  (cytosol)
   Genes: (bin_003_contig7_65368_66312_-) or (bin_003_contig12_275223_275798_-) or (bin_003_contig4_68073_69155_+)

2. UDP-N-acetyl-D-glucosamine:N-acetylmuramoyl-L-alanyl-D-glutamyl-meso-2,6-diaminopimelyl-D-alanyl-D-alanine-diphosphoundecaprenol 4-β-N-acetylglucosaminlytransferase
   Und-PP-Mur2Ac-L-Ala-γ-D-Glu-DAP-D-Ala-D-Ala + UDP-N-acetyl-α-D-glucosamine => H+ + β-D-GlcNAc-(1→4)-Mur2Ac(oyl-L-Ala-γ-D-Glu-DAP-D-Ala-D-Ala)-PP-Und + UDP  (cytosol)
   Genes: bin_003_contig4_71685_72746_+

3. lipid II flippase
   β-D-GlcNAc-(1→4)-Mur2Ac(oyl-L-Ala-γ-D-Glu-DAP-D-Ala-D-Ala)-PP-Und [cytosol] + H+ [extracellular] => β-D-GlcNAc-(1→4)-Mur2Ac(oyl-L-Ala-γ-D-Glu-DAP-D-Ala-D-Ala)-PP-Und [extracellular] + H+ [cytosol]

Genes: bin_003_contig4_71685_72746_+, bin_003_contig7_65368_66312_-, bin_003_contig12_275223_275798_-, bin_003_contig4_68073_69155_+